Biotin metabolism in [Clostridium] sp. CAG:253 (metagenomic species pangenome msp_0243)
Subsystem of Gut microbiome atlas model msp_0243, a genome-scale metabolic model of [Clostridium] sp. CAG:253 (metagenomic species pangenome msp_0243). It holds 3 reactions.
The model file names no subsystems; reactions are grouped by the subsystem or pathway that their identifiers have in BiGG, VMH, KEGG or MetaCyc, so a group may be only a fragment of its pathway.

1. Biotin:CoA ligase (AMP-forming), EC 6.2.1.11, 6.3.4.9, 6.3.4.10, 6.3.4.11, 6.3.4.15
   PPi + Biotinyl-5-AMP => ATP + H+ + BIOT  (cytosol)

2. 6-Carboxyhexanoyl-CoA:L-alanine C-carboxyhexanoyltransferase, EC 2.3.1.47
   L-Alanine + H+ + Pimeloyl-CoA => CoA + CO2 + 8-Amino-7-oxononanoate  (cytosol)

3. Biotinyl-5'-AMP:apo-[carboxylase] ligase (AMP-forming), EC 6.3.4.9, 6.3.4.10, 6.3.4.11, 6.3.4.15
   Biotinyl-5-AMP + Apo-[carboxylase] => AMP + Holo-[carboxylase]  (cytosol)